Lactobacillus rhamnosus strain ASCC 3029 (Tjmoutinho/Lactobacillus): Valine, leucine and isoleucine degradation
Organism: Lacticaseibacillus rhamnosus
4 reactions and 2 genes.
The model file names no subsystems; reactions are grouped by the subsystem or pathway that their identifiers have in BiGG, VMH, KEGG or MetaCyc, so a group may be only a fragment of its pathway.

- 2-Oxoglutarate + L-Isoleucine <-> L-Glutamate + 3MOP in the cytosol. L-Isoleucine:2-oxoglutarate aminotransferase (EC 2.6.1.42), encoded by 47715_._210_._peg_._2688.
- 2-Oxoglutarate + L-Valine <-> L-Glutamate + 3-Methyl-2-oxobutanoate in the cytosol. L-Valine:2-oxoglutarate aminotransferase (EC 2.6.1.42, 2.6.1.6), encoded by 47715_._210_._peg_._2688.
- 2-Oxoglutarate + L-Leucine <-> L-Glutamate + 4MOP in the cytosol. L-Leucine:2-oxoglutarate aminotransferase (EC 2.6.1.42, 2.6.1.6, 2.6.1.67), encoded by 47715_._210_._peg_._2688.
- Acetyl-CoA + Propionyl-CoA <-> CoA + 2-Methylacetoacetyl-CoA in the cytosol. acetyl-CoA:propanoyl-CoA 2-C-acetyltransferase (EC 2.3.1.16, 2.3.1.9), encoded by 47715_._210_._peg_._2547.